Organism: Rattus norvegicus
Category: Metabolic

## Description
A triglyceride (TG, triacylglycerol, TAG, or triacylglyceride) is an ester derived from glycerol and three fatty acids. Triglycerides are the main constituents of body fat in humans and other animals, as well as vegetable fat. They are also present in the blood to enable the bidirectional transference of adipose fat and blood glucose from the liver, and are a major component of human skin oils (Wikipedia). De novo biosynthesis of triglycerides is also known as the phosphatidic acid pathway, and it is mainly associated with the liver and adipose tissue. All membrane-localized enzymes are coloured dark green in the image. First, dihydroxyacetone phosphate (or glycerone phosphate) from glycolysis is used by the cytosolic enzyme glycerol-3-phosphate dehydrogenase [NAD(+)] to synthesize sn-glycerol 3-phosphate. Second, the mitochondrial outer membrane enzyme glycerol-3-phosphate acyltransferase esterifies an acyl-group to the sn-1 position of sn-glycerol 3-phosphate to form 1-acyl-sn-glycerol 3-phosphate (lysophosphatidic acid or LPA). The next three steps are localized to the endoplasmic reticulum membrane. The enzyme 1-acyl-sn-glycerol-3-phosphate acyltransferase converts LPA into phosphatidic acid (1,2-diacyl-sn-glycerol 3-phosphate) by esterifying an acyl-group to the sn-2 position of the glycerol backbone. Next, magnesium-dependent phosphatidate phosphatase catalyzes the conversion of phosphatidic acid into diacylglycerol. Last, the enzyme diacylglycerol O-acyltransferase synthesizes triacylglycerol from diacylglycerol and a fatty acyl-CoA.

## Proteins
Glycerol-3-phosphate dehydrogenase [NAD(+)] (Gpd1l, D3ZAP9); Glycerol-3-phosphate acyltransferase 2, mitochondrial (Gpat2, D3ZI76); 1-acylglycerol-3-phosphate O-acyltransferase 1; Lipin 2; Diacylglycerol O-acyltransferase 1 (Dgat1, Q9ERM3)

## Metabolites
Coenzyme A; DG(21:0/15:0/0:0); Dihydroxyacetone phosphate; Glycerol 3-phosphate; Heneicosanoyl-CoA; Hydrogen Ion; Isooctadecanoyl-CoA; LPA(21:0/0:0); NAD; NADH; PA(21:0/15:0); Pentadecanoyl-CoA; Phosphate; TG(21:0/15:0/i-18:0); Water

## Steps
1. NADH + Dihydroxyacetone phosphate + Hydrogen Ion => NAD + Glycerol 3-phosphate; catalyst: Glycerol-3-phosphate dehydrogenase [NAD(+)], cytoplasmic (Gpd1l)
2. Heneicosanoyl-CoA + Glycerol 3-phosphate => Coenzyme A + LPA(21:0/0:0); catalyst: Glycerol-3-phosphate acyltransferase 2, mitochondrial (Gpat2)
3. Transport: LPA(21:0/0:0) [Mitochondrial Outer Membrane] => LPA(21:0/0:0) [Endoplasmic Reticulum Membrane]
4. LPA(21:0/0:0) + Pentadecanoyl-CoA => Coenzyme A + PA(21:0/15:0); catalyst: 1-acylglycerol-3-phosphate O-acyltransferase 1
5. Water + PA(21:0/15:0) => DG(21:0/15:0/0:0) + Phosphate; catalyst: Lipin 2
6. DG(21:0/15:0/0:0) + Isooctadecanoyl-CoA => Coenzyme A + TG(21:0/15:0/i-18:0); catalyst: Diacylglycerol O-acyltransferase (Dgat1)

## Linked pathways
Glycolysis via Dihydroxyacetone phosphate

Pathway: De Novo Triacylglycerol Biosynthesis TG(21:0/15:0/i-18:0) (SMP0105792, PW106833)